One subsystem of AGORA 1.03 Bifidobacterium dentium ATCC 27678, a genome-scale metabolic model of Bifidobacterium dentium ATCC 27678: 8 reactions and 17 genes.

- L-alanine <=> D-alanine in the cytosol. Alanine Racemase (EC 5.1.1.1), encoded by 6666666.58910.peg.65.
- 2 D-alanine + ATP => ADP + D-Alanyl-D-alanine + H+ + phosphate in the cytosol. D-alanine--D-alanine ligase (EC 6.3.2.4), encoded by 6666666.58910.peg.450.
- N(omega)-(L-Arginino)succinate <=> L-argininium(1+) + Fumarate in the cytosol. Argininosuccinate Lyase (EC 4.3.2.1), encoded by 6666666.58910.peg.1677 or 6666666.58910.peg.2191.
- L-aspartate(1-) + ATP + L-citrulline <=> AMP + N(omega)-(L-Arginino)succinate + H+ + Diphosphate in the cytosol. argininosuccinate synthase, reversible, encoded by 6666666.58910.peg.1676.
- L-aspartate(1-) + ATP + L-glutamine + H2O => AMP + L-asparagine + L-glutamate(1-) + H+ + Diphosphate in the cytosol. Asparagine Synthase (Glutamine-Hydrolysing) (EC 6.3.5.4), encoded by 6666666.58910.peg.1460.
- L-asparagine + H2O => L-aspartate(1-) + Ammonium in the cytosol. L-Asparagine Amidohydrolase / Cyanoamino Acid Metabolism / Nitrogen Metabolism Ec:3.5.1.1 Ec:3.5.1.38, encoded by 6666666.58910.peg.671.
- L-aspartate(1-) => Fumarate + Ammonium in the cytosol. L-aspartase (EC 4.3.1.1), encoded by 6666666.58910.peg.425 or (6666666.58910.peg.501 and 6666666.58910.peg.502).
- 2-Oxoglutarate + L-aspartate(1-) <=> L-glutamate(1-) + Oxaloacetate in the cytosol. Aspartate Transaminase (EC 2.6.1.1), encoded by 473819.7.peg.1242 or 473819.7.peg.1776 or 6666666.58910.peg.364 or 473819.7.peg.379 or 6666666.58910.peg.439 or 6666666.58910.peg.47 or 6666666.58910.peg.888.

Subsystem: Alanine and aspartate metabolism